One subsystem of tyr_ana (SBRG/MetPath), a genome-scale metabolic model of Escherichia coli str. K-12 substr. MG1655: 27 reactions and 34 genes.

1. Aconitate isomerase (spontaneous), EC 5.3.3.7
   Trans-Aconitate ⇌ Cis-Aconitate  (cytosol)
   Genes: none (spontaneous)

2. Trans-aconitate methyltransferase, EC 2.1.1.144
   Trans-Aconitate + S-Adenosyl-L-methionine → E-3-carboxy-2-pentenedioate 6-methyl ester + S-Adenosyl-L-homocysteine  (cytosol)
   Genes: tam

3. Apolipoprotein N-acyltransferase (phosphatidylethanolamine, periplasm)
   Applipoprotein + Phosphatidylethanolamine (dihexadecanoyl, n-C16:0) → 2-Acyl-sn-glycero-3-phosphoethanolamine (n-C16:0) + Lipoprotein  (periplasm)
   Genes: lnt and lpp

4. Apolipoprotein N-acyltransferase (phosphatidylglycerol, periplasm)
   Applipoprotein + Phosphatidylglycerol (dihexadecanoyl, n-C16:0) → 2-Acyl-sn-glycero-3-phosphoglycerol (n-C16:0) + Lipoprotein  (periplasm)
   Genes: lnt and lpp

5. ATP maintenance requirement, EC 3.6.1.15, 3.6.1.3, 3.6.1.5
   ATP + H2O → ADP + H+ + Phosphate  (cytosol)

6. Catalase, EC 1.11.1.21, 1.11.1.6
   2 Hydrogen peroxide → 2 H2O + O2  (cytosol)
   Genes: katE or katG Closed in the default model.

7. Carbamate kinase, EC 2.7.2.2
   ATP + CO2 + Ammonium ⇌ ADP + Carbamoyl phosphate + 2 H+  (cytosol)
   Genes: ybcF or yahI or yqeA

8. Choline dehydrogenase, EC 1.1.1, 1.1.1.1
   Choline + Nicotinamide adenine dinucleotide → Betaine aldehyde + H+ + Nicotinamide adenine dinucleotide - reduced  (cytosol)
   Genes: betA

9. Betaine-aldehyde dehydrogenase, EC 1.2.1.8
   Betaine aldehyde + H2O + Nicotinamide adenine dinucleotide → Glycine betaine + 2 H+ + Nicotinamide adenine dinucleotide - reduced  (cytosol)
   Genes: betB

10. Betaine-aldehyde dehydrogenase, EC 1.2.1.8
   Betaine aldehyde + H2O + Nicotinamide adenine dinucleotide phosphate → Glycine betaine + 2 H+ + Nicotinamide adenine dinucleotide phosphate - reduced  (cytosol)
   Genes: betB

11. Cyanide sulfurtransferase, EC 2.8.1.1
   Hydrogen cyanide + Thiosulfate → H+ + Sulfite + Thiocyanate  (cytosol)
   Genes: glpE

12. DsbA protein reoxidation reaction (aerobic)
   Ubiquinone-8 [cytosol] + Periplasmic protein disulfide isomerase I (reduced) [periplasm] → Ubiquinol-8 [cytosol] + Periplasmic protein disulfide isomerase I (oxidized) [periplasm]
   Genes: dsbA and dsbB

13. DsbA protein reoxidation reaction (anaerobic)
   Menaquinone 8 [cytosol] + Periplasmic protein disulfide isomerase I (reduced) [periplasm] → Menaquinol 8 [cytosol] + Periplasmic protein disulfide isomerase I (oxidized) [periplasm]
   Genes: dsbA and dsbB

14. DsbC:glutathione thiotransferase
   Protein disulfide isomerase II (oxidized) + 2 Reduced glutathione → Protein disulfide isomerase II (reduced) + Oxidized glutathione  (periplasm)
   Genes: dsbC

15. DsbD reductase
   Fused thiol:disulfide interchange protein (oxidized) + Reduced thioredoxin → Fused thiol:disulfide interchange protein (reduced) + Oxidized thioredoxin  (cytosol)
   Genes: (dsbD and trxC) or (dsbD and trxA)

16. DsbG:glutathione thiotransferase
   Periplasmic disulfide isomerase/thiol-disulphide oxidase (oxidized) + 2 Reduced glutathione → Periplasmic disulfide isomerase/thiol-disulphide oxidase (reduced) + Oxidized glutathione  (periplasm)
   Genes: dsbG

17. Flavodoxin reductase (NADPH)
   2 Flavodoxin semi oxidized + Nicotinamide adenine dinucleotide phosphate - reduced → 2 Flavodoxin reduced + H+ + Nicotinamide adenine dinucleotide phosphate  (cytosol)
   Genes: (fldA and fpr) or (fldB and fpr)

18. Glutaredoxin reductase, EC 1.8.4.2
   Glutaredoxin (oxidized) + 2 Reduced glutathione → Glutaredoxin (reduced) + Oxidized glutathione  (cytosol)
   Genes: grxB or grxC or grxD or grxA

19. Glutathione peridoxase, EC 1.11.1.9
   2 Reduced glutathione + Hydrogen peroxide → Oxidized glutathione + 2 H2O  (cytosol)
   Genes: btuE

20. HCO3 equilibration reaction, EC 4.2.1.1
   CO2 + H2O ⇌ H+ + Bicarbonate  (cytosol)
   Genes: can or cynT

21. Oxamate transcarbamoylase, EC 2.1.3.5
   Oxalureate + Phosphate → Carbamoyl phosphate + Oxamate  (cytosol)

22. Phosphonate hydrogenase (periplasm)
   H2O + Phosphonate → H2 + Phosphate  (periplasm)
   Genes: phoA

23. Selenophosphate synthase, EC 2.7.9.3
   ATP + H2O + Selenide → AMP + Phosphate + Selenophosphate  (cytosol)
   Genes: selD

24. Superoxide dismutase, EC 1.15.1.1
   2 H+ + 2 Superoxide anion → Hydrogen peroxide + O2  (cytosol)
   Genes: sodA or sodB Closed in the default model.

25. Superoxide dismutase, EC 1.15.1.1
   2 H+ + 2 Superoxide anion → Hydrogen peroxide + O2  (periplasm)
   Genes: sodC Closed in the default model.

26. Hydrogen peroxide reductase (thioredoxin), EC 1.11.1.15, 1.11.1.16
   Hydrogen peroxide + Reduced thioredoxin → 2 H2O + Oxidized thioredoxin  (cytosol)
   Genes: (bcp and trxA) or (bcp and trxC) or btuE

27. Uricase, EC 1.7.3.3
   2 H2O + O2 + Urate → Allantoin + CO2 + Hydrogen peroxide  (cytosol)

Genes: tam, lnt, lpp, betB, katE, katG, ybcF, yahI, yqeA, betA, glpE, dsbA, dsbB, dsbC, dsbD, trxC, trxA, dsbG, fldA, fpr, fldB, grxB, grxC, grxD, grxA, btuE, can, cynT, phoA, selD, sodA, sodB, sodC, bcp

Subsystem: Unassigned